Cardiolipin Biosynthesis CL(18:2(9Z,12Z)/20:3(11Z,14Z,17Z)/18:2(9Z,12Z)/20:3(11Z,14Z,17Z)) (PW338081)

Organism: Mus musculus
Category: Metabolic
Propagated by homology from PW249864

Summary
Cardiolipin (CL) is an important component of the inner mitochondrial membrane where it constitutes about 20% of the total lipid composition. It is essential for the optimal function of numerous enzymes that are involved in mitochondrial energy metabolism (Wikipedia). Cardiolipin biosynthesis occurs mainly in the mitochondria, but there also exists an alternative synthesis route for CDP-diacylglycerol that takes place in the endoplasmic reticulum. This second route may supplement this pathway. All membrane-localized enzymes are coloured dark green in the image. First, dihydroxyacetone phosphate (or glycerone phosphate) from glycolysis is used by the cytosolic enzyme glycerol-3-phosphate dehydrogenase [NAD(+)] to synthesize sn-glycerol 3-phosphate. Second, the mitochondrial outer membrane enzyme glycerol-3-phosphate acyltransferase esterifies an acyl-group to the sn-1 position of sn-glycerol 3-phosphate to form 1-acyl-sn-glycerol 3-phosphate (lysophosphatidic acid or LPA). Third, the enzyme 1-acyl-sn-glycerol-3-phosphate acyltransferase converts LPA into phosphatidic acid (PA or 1,2-diacyl-sn-glycerol 3-phosphate) by esterifying an acyl-group to the sn-2 position of the glycerol backbone. PA is then transferred to the inner mitochondrial membrane to continue cardiolipin synthesis. Fourth, magnesium-dependent phosphatidate cytidylyltransferase catalyzes the conversion of PA into CDP-diacylglycerol. Fifth, CDP-diacylglycerol--glycerol-3-phosphate 3-phosphatidyltransferase synthesizes phosphatidylglycerophosphate (PGP). Sixth, phosphatidylglycerophosphatase and protein-tyrosine phosphatase dephosphorylates PGP to form phosphatidylglycerol (PG). Last, cardiolipin synthase catalyzes the synthesis of cardiolipin by transferring a phosphatidyl group from a second CDP-diacylglycerol to PG. It requires a divalent metal cation cofactor.

Proteins
Glycerol-3-phosphate dehydrogenase [NAD(+)], cytoplasmic (Gpd1, P13707); Glycerol-3-phosphate dehydrogenase [NAD(+)], cytoplasmic (Gpd1, Q5DTS5); 1-Acyl-sn-glycerol-3-phosphate acyltransferase epsilon (Agpat5, Q9D1E8); 1-acyl-sn-glycerol-3-phosphate acyltransferase epsilon (Agpat5, Q8CGN6); Phosphatidate cytidylyltransferase 2 (Cds2, Q99L43); Phosphatidate cytidylyltransferase 2 (Cds2, Q6NSU1); CDP-diacylglycerol--glycerol-3-phosphate 3-phosphatidyltransferase, mitochondrial (Pgs1, Q8BHF7); CDP-diacylglycerol--glycerol-3-phosphate 3-phosphatidyltransferase, mitochondrial (Pgs1, Q8R4R7); Phosphatidylglycerophosphatase and protein-tyrosine phosphatase 1 (Ptpmt1, Q66GT5); Phosphatidylglycerophosphatase and protein-tyrosine phosphatase 1 (Ptpmt1, Q9D622); Glycerol-3-phosphate acyltransferase; Cardiolipin synthase

Genes in the diagram
Gpam, Crls1

Metabolites
Coenzyme A; Cytidine monophosphate; Cytidine triphosphate; Dihydroxyacetone phosphate; Eicosatrienoyl-CoA; Glycerol 3-phosphate; Hydrogen Ion; Linoleoyl-CoA; LysoPA(18:2(9Z,12Z)/0:0); NAD; NADH; PG(16:0/16:0); Phosphate; Pyrophosphate; Water

Reactions among these elements
1. Dihydroxyacetone phosphate + NADH => Glycerol 3-phosphate + NAD; catalysed by Glycerol-3-phosphate dehydrogenase [NAD(+)], cytoplasmic (Gpd1)
2. Linoleoyl-CoA + Glycerol 3-phosphate => Coenzyme A + LysoPA(18:2(9Z,12Z)/0:0); catalysed by Glycerol-3-phosphate acyltransferase (Gpam), glycerol-3-phosphate acyltransferase